Cardiolipin Biosynthesis CL(a-13:0/i-17:0/i-14:0/i-16:0) (SMP0047022, PW047928)

Organism: Homo sapiens
Category: Disease

Description:
Cardiolipin (CL) is an important component of the inner mitochondrial membrane where it constitutes about 20% of the total lipid composition. It is essential for the optimal function of numerous enzymes that are involved in mitochondrial energy metabolism. (Wikipedia) Cardiolipin biosynthesis occurs mainly in the mitochondria, but there also exists an alternative synthesis route for CDP-diacylglycerol that takes place in the endoplasmic reticulum. This second route may supplement this pathway. All membrane-localized enzymes are coloured dark green in the image. First, dihydroxyacetone phosphate (or glycerone phosphate) from glycolysis is used by the cytosolic enzyme glycerol-3-phosphate dehydrogenase [NAD(+)] to synthesize sn-glycerol 3-phosphate. Second, the mitochondrial outer membrane enzyme glycerol-3-phosphate acyltransferase esterifies an acyl-group to the sn-1 position of sn-glycerol 3-phosphate to form 1-acyl-sn-glycerol 3-phosphate (lysophosphatidic acid or LPA). Third, the enzyme 1-acyl-sn-glycerol-3-phosphate acyltransferase converts LPA into phosphatidic acid (PA or 1,2-diacyl-sn-glycerol 3-phosphate) by esterifying an acyl-group to the sn-2 position of the glycerol backbone. PA is then transferred to the inner mitochondrial membrane to continue cardiolipin synthesis. Fourth, magnesium-dependent phosphatidate cytidylyltransferase catalyzes the conversion of PA into CDP-diacylglycerol. Fifth, CDP-diacylglycerol--glycerol-3-phosphate 3-phosphatidyltransferase synthesizes phosphatidylglycerophosphate (PGP). Sixth, phosphatidylglycerophosphatase and protein-tyrosine phosphatase dephosphorylates PGP to form phosphatidylglycerol (PG). Last, cardiolipin synthase catalyzes the synthesis of cardiolipin by transferring a phosphatidyl group from a second CDP-diacylglycerol to PG. It requires a divalent metal cation cofactor. Newly synthesized cardiolipins undergo remodeling, a process carried out by the enzyme tafazzin. A mutated tafazzin gene disrupts this post-synthetic remodeling and causes Barth syndrome (BTHS), an X-linked human disease (PMID: 16973164). BTHS patients seem to lack acyl specificity and consequently, many potential cardiolipin species can exist (PMID: 16226238).

Proteins:
Phosphatidate cytidylyltransferase 2 (CDS2, O95674); Cardiolipin synthase (CRLS1, Q9UJA2); CDP-diacylglycerol--glycerol-3-phosphate 3-phosphatidyltransferase, mitochondrial (PGS1, Q32NB8); Glycerol-3-phosphate acyltransferase 1, mitochondrial (GPAM, Q9HCL2); Glycerol-3-phosphate dehydrogenase [NAD(+)], cytoplasmic (GPD1, P21695); Phosphatidylglycerophosphatase and protein-tyrosine phosphatase 1 (PTPMT1, Q8WUK0); 1-acyl-sn-glycerol-3-phosphate acyltransferase epsilon (AGPAT5, Q9NUQ2)

Metabolites:
Anteisotridecanoyl-CoA; CDP-DG(a-13:0/i-17:0); CDP-DG(i-14:0/i-16:0); CL(a-13:0/i-17:0/i-14:0/i-16:0); Coenzyme A; Cytidine monophosphate; Cytidine triphosphate; Dihydroxyacetone phosphate; Glycerol 3-phosphate; Hydrogen Ion; Isoheptadecanoyl-CoA; LPA(a-13:0/0:0); NAD; NADH; PA(a-13:0/i-17:0); PG(a-13:0/i-17:0); PGP(a-13:0/i-17:0); Phosphate; Pyrophosphate; Water

Reactions:
1. NADH + Dihydroxyacetone phosphate + Hydrogen Ion => NAD + Glycerol 3-phosphate; enzyme: Glycerol-3-phosphate dehydrogenase [NAD(+)], cytoplasmic (GPD1)
2. Anteisotridecanoyl-CoA + Glycerol 3-phosphate => Coenzyme A + LPA(a-13:0/0:0); enzyme: Glycerol-3-phosphate acyltransferase 1, mitochondrial (GPAM)
3. Isoheptadecanoyl-CoA + LPA(a-13:0/0:0) => Coenzyme A + PA(a-13:0/i-17:0); enzyme: 1-acyl-sn-glycerol-3-phosphate acyltransferase epsilon (AGPAT5)
4. Cytidine triphosphate + PA(a-13:0/i-17:0) => CDP-DG(a-13:0/i-17:0) + Pyrophosphate; enzyme: Phosphatidate cytidylyltransferase 2 (CDS2); EC 2.7.7.41
5. CDP-DG(a-13:0/i-17:0) + Glycerol 3-phosphate => Cytidine monophosphate + PGP(a-13:0/i-17:0); enzyme: CDP-diacylglycerol--glycerol-3-phosphate 3-phosphatidyltransferase, mitochondrial (PGS1); EC 2.7.8.5
6. Water + PGP(a-13:0/i-17:0) => Phosphate + PG(a-13:0/i-17:0); enzyme: Phosphatidylglycerophosphatase and protein-tyrosine phosphatase 1 (PTPMT1)
7. CDP-DG(i-14:0/i-16:0) + PG(a-13:0/i-17:0) => Cytidine monophosphate + CL(a-13:0/i-17:0/i-14:0/i-16:0); enzyme: Cardiolipin synthase (CRLS1)

Linked pathways:
Glycolysis via Dihydroxyacetone phosphate

References:
PMID 16678169, PMID 21173190, PMID 22409430, PMID 18238778, PMID 16460752, PMID 24549054, PMID 7772607, PMID 14702039, PMID 17974005